filtered-Reactions.tbl (DriesClose/Validation-PaRMMoSaHN): beta-(1,4)-mannan degradation
Organism: an organism or community that the file does not name
3 reactions and 2 genes.

1. D-mannose-6-phosphate aldose-ketose-isomerase (rxn00559_c0), EC 5.3.1.8
   D-mannose-6-phosphate <=> D-fructose-6-phosphate  (cytosol)
   Genes: HFBJIN_05420

2. D-Mannose 6-phosphate 1,6-phosphomutase (rxn01329_c0), EC 5.4.2.8, 2.7.5.7
   D-mannose-6-phosphate <=> D-Mannose1-phosphate  (cytosol)
   Genes: HFBJIN_05355

3. D-mannose-6-phosphate aldose-ketose-isomerase (rxn15270_c0), EC 5.3.1.8
   D-mannose-6-phosphate <=> 6-O-phosphonato-beta-D-fructofuranose  (cytosol)
   Genes: HFBJIN_05420

Genes: HFBJIN_05420, HFBJIN_05355